BiGGr 562_50519, a genome-scale metabolic model of Escherichia coli (genome 562.50519): subsystems with one or two reactions
The model file names no subsystems; reactions are grouped by the subsystem or pathway that their identifiers have in BiGG, VMH, KEGG or MetaCyc, so a group may be only a fragment of its pathway.

Inorganic polyphosphates metabolism
1. inorganic diphosphatase (IDPh_1)
   H2O + diphosphate(3-) => hydron + 2 phosphate  (cytosol)
   Genes: KHEOGINC_02367 or KHEOGINC_02575 or KHEOGINC_00552 or EOBHILMK_00817

Vitamins & Cofactor Biosynthesis
1. malate dehydrogenase (MDHi2), EC 1.1.1.299, 1.1.1.37
   (S)-malate(2-) + NAD(1-) <=> hydron + NADH(2-) + oxaloacetate(2-)  (cytosol)
   Genes: KHEOGINC_01764

Nicotinate and nicotinamide metabolism
1. NAD diphosphatase (NPH), EC 3.6.1.22, 3.6.1.9
   H2O + NAD(1-) => adenosine 5'-monophosphate(2-) + 2 hydron + NMN(-)  (cytosol)
   Genes: KHEOGINC_00827 or KHEOGINC_02644

Cell Wall/Membrane/Envelope Metabolism
1. UDP-N-acetylglucosamine 1-carboxyvinyltransferase (UAGCVT_1)
   phosphonatoenolpyruvate + UDP-N-acetyl-alpha-D-glucosamine(2-) => phosphate + UDP-N-acetyl-3-O-(1-carboxylatovinyl)-alpha-D-glucosamine(3-)  (cytosol)
   Genes: KHEOGINC_01803

Folate biosynthesis
1. 6-hydroxymethyl-dihydropterin pyrophosphokinase (HPPK_1)
   2-amino-6-(hydroxymethyl)-7,8-dihydropteridin-4-ol + ATP(4-) => (2-amino-4-hydroxy-7,8-dihydropteridin-6-yl)methyl diphosphate(3-) + adenosine 5'-monophosphate(2-) + hydron  (cytosol)
   Genes: KHEOGINC_00231

Nucleotides and nucleic acids
1. uricase (URIC), EC 1.7.3.3
   2 H2O + dioxygen + 7H-purine-2,6,8-triol => 1-(5-hydroxy-2-oxo-2,3-dihydroimidazol-4-yl)urea + CO2 + hydrogen peroxide  (cytosol)

Carbohydrate Metabolism
1. Phosphofructokinase (T6PK)
   ATP(4-) + D-tagatopyranose 1-phosphate(2-) => ADP(3-) + hydron + D-tagatofuranose 1,6-bisphosphate(4-)  (cytosol)
   Genes: KHEOGINC_00910

Pyrimidine metabolism
1. aspartate carbamoyltransferase (ASPCT_1), EC 2.1.3.2
   L-aspartate(1-) + carbamoyl phosphate(2-) => N-carbamoyl-L-aspartate(2-) + hydron + phosphate  (cytosol)
   Genes: (KHEOGINC_00535 and KHEOGINC_00534) or (KHEOGINC_00534 and EOBHILMK_00799) or EOBHILMK_00799

Amino Acid Metabolism
1. threonine synthase (THRS_2)
   H2O + O-phosphonato-L-homoserine(2-) => phosphate + L-threonine zwitterion  (cytosol)
   Genes: KHEOGINC_00376
2. histidinol-phosphatase (HISTP_1)
   H2O + L-histidinol phosphate(1-) => L-histidinol(1+) + phosphate  (cytosol)
   Genes: KHEOGINC_03069

Glycine, serine and threonine metabolism
1. betaine-aldehyde dehydrogenase (BETALDHx), EC 1.2.1.8
   betaine aldehyde + H2O + NAD(1-) => glycine betaine + 2 hydron + NADH(2-)  (cytosol)
   Genes: KHEOGINC_00045

Alternate Carbon and Nitrogen source, Amines and Polyamines Metabolism
1. betaine-aldehyde dehydrogenase (BETALDHy), EC 1.2.1.8
   betaine aldehyde + H2O + NADP(3-) => glycine betaine + 2 hydron + NADPH(4-)  (cytosol)
   Genes: KHEOGINC_00045

Galactose metabolism
1. a-galactosidase (melibiose) (DGGH), EC 3.2.1.20, 3.2.1.22
   H2O + melibiose => alpha-D-galactose + D-glucopyranose  (cytosol)
   Genes: KHEOGINC_00673

Amino acids and related molecules
1. phosphoribosyl-AMP cyclohydrolase (PRAMPC_1), EC 3.5.4.19
   H2O + 1-(5-phosphonato-beta-D-ribosyl)-5'-AMP(4-) => 1-(5-phospho-beta-D-ribosyl)-5-[(5-phospho-beta-D-ribosylamino)methylideneamino]imidazole-4-carboxamide(4-)  (cytosol)
   Genes: KHEOGINC_03065

ROS Detoxification
1. catalase (CAT), EC 1.11.1.21, 1.11.1.6
   2 hydrogen peroxide => 2 H2O + dioxygen  (cytosol)
   Genes: KHEOGINC_03572 or KHEOGINC_00882

Other Amino Acid Metabolism
1. choline dehydrogenase (CHOLD), EC 1.1.1, 1.1.1.1
   choline + NAD(1-) => betaine aldehyde + hydron + NADH(2-)  (cytosol)
   Genes: EOBHILMK_00255

Carbohydrates and related molecules
1. gluconokinase (GNKr), EC 2.7.1.12
   ATP(4-) + D-gluconate => 6-phosphonatooxy-D-gluconate + ADP(3-) + hydron  (cytosol)
   Genes: EOBHILMK_01713
2. tartronate semialdehyde reductase (HOXPRx), EC 1.1.1, 1.1.1.60
   2-hydroxy-3-oxopropanoate + hydron + NADH(2-) <=> D-glycerate + NAD(1-)  (cytosol)
   Genes: KHEOGINC_04933 or KHEOGINC_01865

Alternate Carbon
1. Trans-aconitate methyltransferase (ACONMT), EC 2.1.1.144
   trans-aconitate(3-) + (S)-S-adenosyl-L-methionine => (2E)-3-(methoxycarbonyl)pent-2-enedioate(2-) + S-adenosyl-L-homocysteine zwitterion  (cytosol)
   Genes: KHEOGINC_03768
2. aconitate isomerase (spontaneous) (ACONIs), EC 5.3.3.7
   trans-aconitate(3-) <=> cis-aconitate(3-)  (cytosol)
   Genes: none (spontaneous)

Biomass and maintenance functions
1. ATP maintenance requirement (ATPM), EC 3.6.1.15, 3.6.1.3, 3.6.1.5
   ATP(4-) + H2O => ADP(3-) + hydron + phosphate  (cytosol)

Glutathione metabolism
1. glutathione peridoxase (GTHPi), EC 1.11.1.9
   2 glutathionate(1-) + hydrogen peroxide => glutathione disulfide(2-) + 2 H2O  (cytosol)
   Genes: EOBHILMK_02754

Vitamin B6 metabolism
1. Pyridoxine:NADP+4-oxidoreductase (PYDXOR), EC 1.1.1.65
   NADP(3-) + pyridoxine => hydron + NADPH(4-) + pyridoxal  (cytosol)
   Genes: EOBHILMK_03335

Benzoate degradation
1. 3-oxoadipyl-CoA thiolase (3OXCOAT), EC 2.3.1.16, 2.3.1.174
   coenzyme A(4-) + 3-oxoadipyl-CoA(5-) => acetyl-CoA(4-) + succinyl-CoA(5-)  (cytosol)
   Genes: GAP